Butanoate metabolism - Flavobacteriaceae bacterium 3519-10
KEGG pathway fba00650
Organism: Flavobacteriaceae bacterium 3519-10 (Prokaryotes > Bacteria > Bacteroidota > unclassified Flavobacteriaceae)
Derived from the reference map by orthology, which does not show that the pathway is active here.
Class: Metabolism > Carbohydrate metabolism

[Reactions]
  Acetyl-CoA <=> Acetoacetyl-CoA. 2 Acetyl-CoA <=> CoA + Acetoacetyl-CoA (R00238, EC 2.3.1.9). Catalysed by acetyl-CoA C-acetyltransferase: FIC_00965.
  (S)-3-Hydroxy-3-methylglutaryl-CoA => Acetoacetate + Acetyl-CoA. (S)-3-Hydroxy-3-methylglutaryl-CoA <=> Acetyl-CoA + Acetoacetate (R01360, EC 4.1.3.4). Catalysed by hydroxymethylglutaryl-CoA lyase: FIC_00098.
  Succinate semialdehyde => Succinate. Succinate semialdehyde + NAD+ + H2O <=> Succinate + NADH + H+ (R00713, EC 1.2.1.16). Catalysed by succinate-semialdehyde dehydrogenase / glutarate-semialdehyde dehydrogenase: FIC_02073.
  Succinate semialdehyde => Succinate. Succinate semialdehyde + NADP+ + H2O <=> Succinate + NADPH + H+ (R00714, EC 1.2.1.16, 1.2.1.79). Catalysed by succinate-semialdehyde dehydrogenase / glutarate-semialdehyde dehydrogenase: FIC_02073.
  Acetoacetate <=> Acetoacetyl-CoA. Succinyl-CoA + Acetoacetate <=> Succinate + Acetoacetyl-CoA (R00410, EC 2.8.3.5). Catalysed by 3-oxoacid CoA-transferase subunit A: FIC_00873; 3-oxoacid CoA-transferase subunit B: FIC_00876.
  Succinate <=> Fumarate. Quinone + Succinate <=> Hydroquinone + Fumarate (R02164, EC 1.3.5.1). Catalysed by succinate dehydrogenase flavoprotein subunit: FIC_01975; succinate dehydrogenase iron-sulfur subunit: FIC_01974; succinate dehydrogenase cytochrome b subunit: FIC_01976.
  Crotonoyl-CoA <=> (S)-3-Hydroxybutanoyl-CoA. (S)-3-Hydroxybutanoyl-CoA <=> Crotonoyl-CoA + H2O (R03026, EC 4.2.1.150). Catalysed by short-chain-enoyl-CoA hydratase: FIC_00167.
  (S)-3-Hydroxybutanoyl-CoA <=> Acetoacetyl-CoA. (S)-3-Hydroxybutanoyl-CoA + NAD+ <=> Acetoacetyl-CoA + NADH + H+ (R01975, EC 1.1.1.35). Catalysed by 3-hydroxyacyl-CoA dehydrogenase: FIC_00946.
  (S)-3-Hydroxybutanoyl-CoA <=> Acetoacetyl-CoA. (S)-3-Hydroxybutanoyl-CoA + NADP+ <=> Acetoacetyl-CoA + NADPH + H+ (R01976, EC 1.1.1.157). Catalysed by 3-hydroxybutyryl-CoA dehydrogenase: FIC_00925, FIC_02220.
